Reactions with no subsystem in an organism or community that the file does not name (part 11 of 11)
Subsystem of Results_SteadyCom_auxotrophy_ammonia_depletion (Riemer1818/cattlelyst_models_2021), a genome-scale metabolic model of an organism or community that the file does not name. It holds 2026 reactions and 1396 genes.

1852. S 3 Hydroxyhexadecanoyl CoA hydro lyase (Prxn03240[c0])
   S 3 Hydroxyhexadecanoyl CoA ⇌ H2O + 2E Hexadecenoyl CoA  (cytosol)
   Genes: fig|266.10.peg.2321 or fig|266.10.peg.2924 or fig|266.10.peg.3257 or fig|266.10.peg.3361 or fig|266.10.peg.255 or fig|266.10.peg.657 or fig|266.10.peg.2053

1853. Phosphatidylcholine sterol O acyltransferase (Prxn06098[c0])
   Sterol + Lecithin ⇌ 2 Lysolecithin + Steryl ester  (cytosol)
   Genes: fig|266.10.peg.3760

1854. Lysolecithin 2 3 acylmutase (Prxn02391[c0])
   3 Lysolecithin ⇌ 2 Lysolecithin  (cytosol)
   Genes: fig|266.10.peg.1196

1855. L Arabinonate hydro lyase (Prxn01828[c0])
   L Arabinonate → H2O + 2 Dehydro 3 deoxy L pentonate  (cytosol)
   Genes: fig|266.10.peg.3437

1856. 2 Dehydro 3 deoxy L arabinonate hydro lyase (Prxn01633[c0])
   2 Dehydro 3 deoxy L pentonate → H2O + 2 5 Dioxopentanoate  (cytosol)
   Genes: fig|266.10.peg.4857 or fig|266.10.peg.3150

1857. 1 Pyrroline 4 hydroxy 2 carboxylate aminohydrolase decyclizing (Prxn01635[c0])
   NH3 + 2 5 Dioxopentanoate → H plus + H2O + 1 Pyrroline 4 hydroxy 2 carboxylate  (cytosol)
   Genes: fig|266.10.peg.4650 or fig|266.10.peg.1905 or fig|266.10.peg.1687

1858. D xylose aldose ketose isomerase (Prxn01044[c0])
   Xylose ⇌ D Lyxulose  (cytosol)
   Genes: fig|266.10.peg.1393

1859. RNA transcription (Prxn13784[c0])
   → RNA transcription  (cytosol)
   Genes: fig|266.10.peg.2288 and fig|266.10.peg.5334 and fig|266.10.peg.737 and unknown genes and fig|266.10.peg.1327 and unknown gene and fig|266.10.peg.5116 and unknown gene and fig|266.10.peg.829 and unknown gene and fig|266.10.peg.5336 and (fig|266.10.peg.1048 or fig|266.10.peg.4044)

1860. Catechol oxygen 1 2 oxidoreductasedecyclizing (Prxn00588[c0])
   O2 + Catechol → 2 H plus + cis cis Muconate  (cytosol)
   Genes: fig|266.10.peg.366 or fig|266.10.peg.366

1861. 2 3 Cyclic CMP 3 nucleotidohydrolase (Prxn02762[c0])
   H2O + 2 3 Cyclic CMP → H plus + 3 CMP  (cytosol)
   Genes: fig|266.10.peg.1537

1862. 4 Guanidinobutanamide amidohydrolase (Prxn02275[c0])
   H2O + 4 Guanidinobutanamide → NH3 + 4 Guanidinobutanoate  (cytosol)
   Genes: fig|266.10.peg.2293 or fig|266.10.peg.3824

1863. ATP GDP phosphotransferase (Prxn00237[c0])
   ATP + GDP ⇌ ADP + GTP  (cytosol)
   Genes: fig|266.10.peg.1603

1864. formamide hydro lyase cyanide forming (Prxn01023[c0])
   Formamide ⇌ H2O + HCN  (cytosol)
   Genes: fig|266.10.peg.4852 or fig|266.10.peg.3298

1865. reticuline NADP plus oxidoreductase (Prxn03211[c0])
   NADPH + 1 2 Dehydroreticuline ⇌ NADP + R Reticuline  (cytosol)
   Genes: fig|266.10.peg.4372

1866. Adenosine 5 monophosphate phosphohydrolase (Prxn00132[c0])
   H2O + AMP → Phosphate + Adenosine  (cytosol)
   Genes: fig|266.10.peg.3723

1867. Lysophospholipase L1 2 acylglycerophosphotidate n C14 1 periplasm (Prxn08798[c0])
   H2O + 1 tetradec 7 enoyl sn glycerol 3 phosphate → 2 H plus + Glycerol 3 phosphate + tetradecenoate  (cytosol)
   Genes: fig|266.10.peg.1517

1868. N Methylhexanamide amidohydrolase (Prxn02584[c0])
   H2O + N Methylhexanamide ⇌ Methanamine + Hexanoate  (cytosol)
   Genes: fig|266.10.peg.2861

1869. Methylamine acceptor oxidoreductase deaminating (Prxn00431[c0])
   H2O + Methanamine → 2 H plus + NH3 + Formaldehyde  (cytosol)
   Genes: fig|266.10.peg.4789 or fig|266.10.peg.4786

1870. GTP 7 8 8 9 dihydrolase (Prxn00299[c0])
   H2O + GTP → H plus + Formate + 7 8 Dihydroneopterin 3 triphosphate  (cytosol)
   Genes: fig|266.10.peg.2242 or fig|266.10.peg.3677

1871. 2 Amino 4 hydroxy 6 erythro 1 2 3 trihydroxypropyl dihydropteridine triphosphate phosphohydrolase alkaline optimum (Prxn03167[c0])
   3 H2O + 7 8 Dihydroneopterin 3 triphosphate → 3 H plus + 3 Phosphate + Dihydroneopterin  (cytosol)
   Genes: fig|266.10.peg.632

1872. Choline sulfate sulfohydrolase (Prxn00756[c0])
   H2O + Choline sulfate → H plus + Sulfate + Choline  (cytosol)
   Genes: fig|266.10.peg.5065

1873. aldehyde dehydrogenase aminoacetaldehyde NAD (Prxn05735[c0])
   H2O + NAD + Aminoacetaldehyde → 2 H plus + Glycine + NADH  (cytosol)
   Genes: fig|266.10.peg.4766 or fig|266.10.peg.4578 or fig|266.10.peg.1969 or fig|266.10.peg.1162 or fig|266.10.peg.1645 or fig|266.10.peg.4902 or fig|266.10.peg.3242 or fig|266.10.peg.3106 or fig|266.10.peg.157 or fig|266.10.peg.3311 or fig|266.10.peg.2948 or fig|266.10.peg.3490 or fig|266.10.peg.5146 or fig|266.10.peg.3341

1874. UDP glucuronate 4 epimerase (Prxn01008[c0])
   UDPglucuronate ⇌ UDPgalacturonate  (cytosol)
   Genes: fig|266.10.peg.4952

1875. R04175 (Prxn02916[c0])
   2 Oxo 6 aminocaproate → H plus + H2O + delta1 Piperideine 2 carboxylate  (cytosol)
   Genes: unknown gene

1876. Isonocardicin A epimerase (Prxn02206[c0])
   Isonocardicin A ⇌ Nocardicin A  (cytosol)
   Genes: fig|266.10.peg.1991

1877. Cytidine 5 monophosphate phosphohydrolase (Prxn00363[c0])
   H2O + CMP → Phosphate + Cytidine  (cytosol)
   Genes: fig|266.10.peg.3723

1878. RXN0 6979c (Prxn12643[c0])
   H2O + Ala Leu → L Alanine + L Leucine  (cytosol)
   Genes: fig|266.10.peg.1175 or fig|266.10.peg.5311 or fig|266.10.peg.3290 or fig|266.10.peg.858 or fig|266.10.peg.3520 or fig|266.10.peg.2137 or fig|266.10.peg.2468

1879. 2 3 Cyclic UMP 3 nucleotidohydrolase (Prxn02522[c0])
   H2O + 2 3 Cyclic UMP → H plus + 3 UMP  (cytosol)
   Genes: fig|266.10.peg.1537

1880. Styrene oxide isomerase (Prxn01904[c0])
   Styrene oxide ⇌ alpha Tolualdehyde  (cytosol)
   Genes: fig|266.10.peg.2348

1881. 3 5 Cyclic nucleotide 5 nucleotidohydrolase (Prxn02334[c0])
   H2O + 3 5 Cyclic nucleotide ⇌ Nucleoside 5 phosphate  (cytosol)
   Genes: fig|266.10.peg.5159

1882. R04336 (Prxn03012[c0])
   L 2 Amino 6 oxopimelate → H plus + H2O + tetrahydrodipicolinate  (cytosol)
   Genes: unknown gene

1883. Inosine 5 monophosphate phosphohydrolase (Prxn00831[c0])
   H2O + IMP → Phosphate + Inosine  (cytosol)
   Genes: fig|266.10.peg.3723

1884. FACOAL170anteiso (Prxn05251[c0])
   ATP + CoA + fa12 → PPi + AMP + fa12coa  (cytosol)
   Genes: fig|266.10.peg.2720 or fig|266.10.peg.2644 or fig|266.10.peg.4696 or fig|266.10.peg.4012 or fig|266.10.peg.4579 or fig|266.10.peg.3144 or fig|266.10.peg.4075 or fig|266.10.peg.4628 or fig|266.10.peg.3240

1885. Protein biosynthesis (Prxn13782[c0])
   → Protein biosynthesis  (cytosol)
   Genes: fig|266.10.peg.2529 and fig|266.10.peg.724 and fig|266.10.peg.5049 and fig|266.10.peg.716 and fig|266.10.peg.727 and fig|266.10.peg.844 and fig|266.10.peg.1476 and fig|266.10.peg.715 and fig|266.10.peg.828 and fig|266.10.peg.4144 and fig|266.10.peg.719 and fig|266.10.peg.722 and fig|266.10.peg.736 and (fig|266.10.peg.1057 or fig|266.10.peg.1910) and fig|266.10.peg.1951 and fig|266.10.peg.5338 and fig|266.10.peg.2236 and fig|266.10.peg.2678 and unknown gene and fig|266.10.peg.4957 and fig|266.10.peg.845 and fig|266.10.peg.720 and fig|266.10.peg.5329 and fig|266.10.peg.3227 and fig|266.10.peg.718 and fig|266.10.peg.721 and fig|266.10.peg.717 and fig|266.10.peg.738 and fig|266.10.peg.725 and fig|266.10.peg.4238 and fig|266.10.peg.1434 and fig|266.10.peg.5111 and fig|266.10.peg.1012 and fig|266.10.peg.1201 and fig|266.10.peg.3672 and fig|266.10.peg.4119 and fig|266.10.peg.252 and fig|266.10.peg.5052 and fig|266.10.peg.253 and fig|266.10.peg.2805 and fig|266.10.peg.5046 and fig|266.10.peg.714 and fig|266.10.peg.726 and fig|266.10.peg.4120 and fig|266.10.peg.1422 and fig|266.10.peg.723 and unknown gene and fig|266.10.peg.712 and fig|266.10.peg.2651 and fig|266.10.peg.5330 and fig|266.10.peg.711 and fig|266.10.peg.2797 and fig|266.10.peg.4188 and fig|266.10.peg.2452 and fig|266.10.peg.713 and unknown gene and fig|266.10.peg.5339 and fig|266.10.peg.1203 and fig|266.10.peg.5041 and fig|266.10.peg.1488 and fig|266.10.peg.1954 and fig|266.10.peg.846 and fig|266.10.peg.732 and fig|266.10.peg.728 and fig|266.10.peg.1662 and fig|266.10.peg.729 and unknown gene and fig|266.10.peg.1955 and fig|266.10.peg.735 and fig|266.10.peg.2247 and fig|266.10.peg.2457 and fig|266.10.peg.2523 and fig|266.10.peg.730 and fig|266.10.peg.1418 and fig|266.10.peg.1011 and fig|266.10.peg.5053 and fig|266.10.peg.2027

1886. 5 Deoxy glucuranate isomerase (Prxn12146[c0])
   5 Deoxy glucuronic acid ⇌ DKH  (cytosol)
   Genes: fig|266.10.peg.3926

1887. Imidazole acetaldehyde NAD plus oxidoreductase (Prxn02853[c0])
   H2O + NAD + Imidazole acetaldehyde → 2 H plus + NADH + 4 Imidazoleacetate  (cytosol)
   Genes: fig|266.10.peg.4766 or fig|266.10.peg.1969 or fig|266.10.peg.4578 or fig|266.10.peg.1162 or fig|266.10.peg.1645 or fig|266.10.peg.3242 or fig|266.10.peg.4902 or fig|266.10.peg.3106 or fig|266.10.peg.157 or fig|266.10.peg.3311 or fig|266.10.peg.3490 or fig|266.10.peg.2948 or fig|266.10.peg.5146 or fig|266.10.peg.3341

1888. 3 Isopropylmalate hydro lyase (Prxn02811[c0])
   3 Isopropylmalate ⇌ H2O + 2 Isopropylmaleate  (cytosol)
   Genes: fig|266.10.peg.2360 or fig|266.10.peg.2362 or (fig|266.10.peg.2360 and fig|266.10.peg.2362)

1889. 2 Isopropylmalate hydro lyase (Prxn02789[c0])
   2 Isopropylmalate ⇌ H2O + 2 Isopropylmaleate  (cytosol)
   Genes: fig|266.10.peg.2360 or fig|266.10.peg.2362 or (fig|266.10.peg.2360 and fig|266.10.peg.2362)

1890. Lysophospholipase L2 2 acylglycerophosphoglycerol n C14 1 (Prxn08847[c0])
   H2O + 2 Acyl sn glycero 3 phosphoglycerol tetradec 7 enoyl → H plus + Glycerophosphoglycerol + tetradecenoate  (cytosol)
   Genes: fig|266.10.peg.1517

1891. iron III dicitrate transport via ABC system (Prxn05557[c0])
   ATP [cytosol] + H2O [cytosol] + fe3 [extracellular space] + 2 Citrate [extracellular space] → H plus [cytosol] + ADP [cytosol] + Phosphate [cytosol] + 2 Citrate [cytosol] + fe3 [cytosol]
   Genes: fig|266.10.peg.2312 or fig|266.10.peg.5218 or fig|266.10.peg.5197 or fig|266.10.peg.3028 or fig|266.10.peg.360

1892. FeII oxygen oxidoreductase (Prxn00056[c0])
   2 H2O + 4 fe3 → 4 H plus + O2 + 4 Fe2 plus  (cytosol)
   Genes: unknown gene

1893. UDPglucosamine 4 epimerase (Prxn02737[c0])
   UDP glucosamine ⇌ UDP galactosamine  (cytosol)
   Genes: fig|266.10.peg.5075 or fig|266.10.peg.30 or fig|266.10.peg.3394

1894. 2 3 Dihydroxy 3 methylpentanoate hydro lyase (Prxn03437[c0])
   2 3 Dihydroxy 3 methylvalerate → H2O + 3MOP  (cytosol)
   Genes: fig|266.10.peg.1170 or fig|266.10.peg.3776

1895. 1D myo Inositol 4 phosphate phosphohydrolase (Prxn00882[c0])
   H2O + Inositol 4 phosphate → Phosphate + L Inositol  (cytosol)
   Genes: fig|266.10.peg.4871 or fig|266.10.peg.4257

1896. S 3 Hydroxyisobutyryl CoA hydro lyase (Prxn02949[c0])
   H2O + Methacrylyl CoA ⇌ S 3 Hydroxyisobutyryl CoA  (cytosol)
   Genes: fig|266.10.peg.3361 or fig|266.10.peg.255 or fig|266.10.peg.657 or fig|266.10.peg.2053 or fig|266.10.peg.2321 or fig|266.10.peg.2924 or fig|266.10.peg.3257

1897. S 3 Hydroxyisobutyryl CoA hydrolase (Prxn03433[c0])
   H2O + S 3 Hydroxyisobutyryl CoA → H plus + CoA + 3 Hydroxyisobutyrate  (cytosol)
   Genes: fig|266.10.peg.3639 or fig|266.10.peg.3639

1898. S 2 3 Epoxysqualene mutase cyclizing lanosterol forming (Prxn02290[c0])
   Squalene 2 3 oxide ⇌ Lanosterol  (cytosol)
   Genes: fig|266.10.peg.364

1899. Protocatechuate oxygen 3 4 oxidoreductase decyclizing (Prxn01192[c0])
   O2 + Protocatechuate → 2 H plus + 3 Carboxy cis cis muconate  (cytosol)
   Genes: fig|266.10.peg.441 or fig|266.10.peg.442

1900. 2S 3S 3 Hydroxy 2 methylbutanoyl CoA hydro liase (Prxn02934[c0])
   2 methyl 3 hydroxy butyryl CoA ⇌ H2O + Tiglyl CoA  (cytosol)
   Genes: fig|266.10.peg.3257 or fig|266.10.peg.2321 or fig|266.10.peg.2924 or fig|266.10.peg.657 or fig|266.10.peg.2053 or fig|266.10.peg.3361 or fig|266.10.peg.255 or fig|266.10.peg.3712

1901. Branched chain acyl CoA dehydrogenase (Prxn02270[c0])
   FADH2 + Tiglyl CoA → H plus + FAD + 2 Methylbutyryl CoA  (cytosol)
   Genes: fig|266.10.peg.3638

1902. S 2 methylbutanoyl CoA oxygen 2 3 oxidoreductase (Prxn02268[c0])
   O2 + 2 2 Methylbutyryl CoA → 2 H2O + 2 Tiglyl CoA  (cytosol)
   Genes: fig|266.10.peg.3749

1903. O phospho L serine phosphohydrolase (Prxn00420[c0])
   H2O + phosphoserine → Phosphate + L Serine  (cytosol)
   Genes: fig|266.10.peg.765

1904. 3 methylbutanoyl CoA acceptor 2 3 oxidoreductase (Prxn02866[c0])
   FADH2 + Dimethylacryloyl CoA → H plus + FAD + Isovaleryl CoA  (cytosol)
   Genes: fig|266.10.peg.3206

1905. ATP erythritol 4 phosphotransferase (Prxn01754[c0])
   ATP + Phycite ⇌ ADP + D Erythritol 4 phosphate  (cytosol)
   Genes: fig|266.10.peg.1152 or fig|266.10.peg.2145 or fig|266.10.peg.3540 or fig|266.10.peg.98

1906. R06063 (Prxn04132[c0])
   H2O + 5 Hydroxyisourate → H plus + CO2 + R Allantoin  (cytosol)
   Genes: unknown gene

1907. S plus Allantoin racemase (Prxn02761[c0])
   Allantoin ⇌ R Allantoin  (cytosol)
   Genes: fig|266.10.peg.4228

1908. P1 P4 bis5 uridyl tetraphosphate uridylohydrolase (Prxn00714[c0])
   H2O + UppppU → H plus + UMP + UTP  (cytosol)
   Genes: fig|266.10.peg.1492

1909. S Hydroxyoctanoyl CoA hydro lyase (Prxn03247[c0])
   S Hydroxyoctanoyl CoA ⇌ H2O + 2E Octenoyl CoA  (cytosol)
   Genes: fig|266.10.peg.3257 or fig|266.10.peg.2321 or fig|266.10.peg.2924 or fig|266.10.peg.657 or fig|266.10.peg.2053 or fig|266.10.peg.3361 or fig|266.10.peg.255

1910. Cyclohexylamine oxygen oxidoreductase deaminating (Prxn01600[c0])
   H2O + O2 + Cyclohexanamine ⇌ NH3 + H2O2 + Cyclohexanone  (cytosol)
   Genes: fig|266.10.peg.3587

1911. N Acetyl D glucosamine 6 phosphate 2 epimerase (Prxn01506[c0])
   N Acetyl D glucosamine 6 phosphate ⇌ N Acetylmannosamine 6 phosphate  (cytosol)
   Genes: fig|266.10.peg.1010

1912. O phospho L homoserine phosphate lyase adding waterL threonine forming (Prxn01069[c0])
   H2O + O Phospho L homoserine → Phosphate + L Threonine  (cytosol)
   Genes: fig|266.10.peg.2224

1913. ATP diphosphate lyase cyclizing 3 5 cyclic AMP forming (Prxn00065[c0])
   ATP → PPi + H plus + cAMP  (cytosol)
   Genes: fig|266.10.peg.463 or fig|266.10.peg.917 or fig|266.10.peg.204 or fig|266.10.peg.1996 or fig|266.10.peg.1996 or fig|266.10.peg.917 or fig|266.10.peg.204 or fig|266.10.peg.463

1914. L ribulose 5 phosphate 3 epimerase (Prxn02321[c0])
   L ribulose 5 phosphate ⇌ L Xylulose 5 phosphate  (cytosol)
   Genes: fig|266.10.peg.2513

1915. O Phospho 4 hydroxy L threonine phospho lyase adding water (Prxn03446[c0])
   H2O + 4 Phosphonooxy threonine → Phosphate + 4 Hydroxy L threonine  (cytosol)
   Genes: fig|266.10.peg.2224

1916. Lysophospholipase L2 2 acylglycerophosphoethanolamine n C14 1 (Prxn08840[c0])
   H2O + 2 Acyl sn glycero 3 phosphoethanolamine tetradec 7 enoyl → H plus + Glycerophosphoethanolamine + tetradecenoate  (cytosol)
   Genes: fig|266.10.peg.1517

1917. violaxanthin neoxanthin isomerase epoxide opening (Prxn04757[c0])
   Violaxanthin ⇌ Neoxanthin  (cytosol)
   Genes: fig|266.10.peg.4862

1918. Z phenylacetaldehyde oxime hydro lyase (Prxn07454[c0])
   Z Phenylacetaldehyde oxime ⇌ H2O + Benzyl cyanide  (cytosol)
   Genes: fig|266.10.peg.2834

1919. FACOAL140ISO (Prxn05247[c0])
   ATP + CoA + fa1 → PPi + AMP + fa1coa  (cytosol)
   Genes: fig|266.10.peg.2720 or fig|266.10.peg.4012 or fig|266.10.peg.4696 or fig|266.10.peg.4579 or fig|266.10.peg.2644 or fig|266.10.peg.3144 or fig|266.10.peg.4075 or fig|266.10.peg.4628 or fig|266.10.peg.3240

1920. ATP 1D myo inositol 1 4 5 trisphosphate 3 phosphotransferase (Prxn02460[c0])
   ATP + Ins1 4 5P3 ⇌ ADP + Inositol 1 3 4 5 tetrakisphosphate  (cytosol)
   Genes: fig|266.10.peg.4570

1921. 2 Phosphoglycolate phosphohydrolase (Prxn00980[c0])
   H2O + 2 Phosphoglycolate → Phosphate + Glycolate  (cytosol)
   Genes: fig|266.10.peg.2102 or fig|266.10.peg.4163

1922. Glycolate oxygen 2 oxidoreductase (Prxn00333[c0])
   O2 + Glycolate → H2O2 + Glyoxalate  (cytosol)
   Genes: unknown gene and fig|266.10.peg.3552

1923. 3 4 dihydroxy L phenylalanine oxygen oxidoreductase deaminating (Prxn14282[c0])
   O2 + 2 L Dopa ⇌ 2 NH3 + 2 3 3 4 Dihydroxyphenylpyruvate  (cytosol)
   Genes: fig|266.10.peg.3843

1924. 2 3 Cyclic AMP 3 nucleotidohydrolase (Prxn02521[c0])
   H2O + 2 3 Cyclic AMP → H plus + 3 AMP  (cytosol)
   Genes: fig|266.10.peg.1537

1925. NADPH NAD plus oxidoreductase (Prxn00083[c0])
   NAD + NADPH ⇌ NADH + NADP  (cytosol)
   Genes: fig|266.10.peg.2131

1926. 5 6 Dihydrouracil amidohydrolase (Prxn01626[c0])
   H2O + Hydrouracil → H plus + 3 Ureidopropanoate  (cytosol)
   Genes: fig|266.10.peg.297 or fig|266.10.peg.3502

1927. Protein L serine epimerase (Prxn06870[c0])
   Protein serine ⇌ Protein D serine  (cytosol)
   Genes: fig|266.10.peg.2047

1928. 2 3 Cyclic GMP 3 nucleotidohydrolase (Prxn03483[c0])
   H2O + 2 3 Cyclic GMP → H plus + Gp  (cytosol)
   Genes: fig|266.10.peg.1537

1929. 4a hydroxytetrahydrobiopterin hydro lyase (Prxn03236[c0])
   4a Hydroxytetrahydrobiopterin ⇌ H2O + Dihydrobiopterin  (cytosol)
   Genes: fig|266.10.peg.1169

1930. 4 Aminobutyraldehyde NAD plus oxidoreductase (Prxn01459[c0])
   H2O + NADP + 4 Aminobutanal → 2 H plus + NADPH + GABA  (cytosol)
   Genes: fig|266.10.peg.1645 or fig|266.10.peg.1162 or fig|266.10.peg.4766 or fig|266.10.peg.4578 or fig|266.10.peg.1969 or fig|266.10.peg.157 or fig|266.10.peg.4902 or fig|266.10.peg.3242 or fig|266.10.peg.3106 or fig|266.10.peg.3490 or fig|266.10.peg.2948 or fig|266.10.peg.3311 or fig|266.10.peg.3341 or fig|266.10.peg.5146

1931. FACOAL170ISO (Prxn05252[c0])
   ATP + CoA + fa11 → PPi + AMP + fa11coa  (cytosol)
   Genes: fig|266.10.peg.3240 or fig|266.10.peg.4628 or fig|266.10.peg.4075 or fig|266.10.peg.3144 or fig|266.10.peg.2644 or fig|266.10.peg.4696 or fig|266.10.peg.4012 or fig|266.10.peg.4579 or fig|266.10.peg.2720

1932. hydroxycinnamoyl CoA anthocyanidin 3 5 diglucoside 5 O glucoside 6 O hydroxycinnamoyltransferase (Prxn07673[c0])
   4 Coumaroyl CoA + Delphin ⇌ CoA + Delphinidin 3 O beta D glucoside 5 O 6 coumaroyl beta D glucoside  (cytosol)
   Genes: fig|266.10.peg.4164

1933. 4 aminobutanal NAD plus 1 oxidoreductase (Prxn01851[c0])
   H2O + NAD + 4 Aminobutanal → 2 H plus + NADH + GABA  (cytosol)
   Genes: fig|266.10.peg.3106 or fig|266.10.peg.4902 or fig|266.10.peg.3242 or fig|266.10.peg.157 or fig|266.10.peg.4766 or fig|266.10.peg.1969 or fig|266.10.peg.4578 or fig|266.10.peg.1645 or fig|266.10.peg.1162 or fig|266.10.peg.5146 or fig|266.10.peg.3341 or fig|266.10.peg.3311 or fig|266.10.peg.2948 or fig|266.10.peg.3490 or fig|266.10.peg.2539

1934. 2 Deoxyadenosine 5 monophosphate phosphohydrolase (Prxn01507[c0])
   H2O + dAMP → Phosphate + Deoxyadenosine  (cytosol)
   Genes: fig|266.10.peg.3723

1935. R07417 (Prxn05126[c0])
   H2O + NAD + gamma glutamyl gamma butyraldehyde → 2 H plus + NADH + gamma Glutamyl GABA  (cytosol)
   Genes: fig|266.10.peg.2539

1936. FACOAL150ISO (Prxn05249[c0])
   ATP + CoA + fa3 → PPi + AMP + fa3coa  (cytosol)
   Genes: fig|266.10.peg.4628 or fig|266.10.peg.3240 or fig|266.10.peg.4075 or fig|266.10.peg.3144 or fig|266.10.peg.4012 or fig|266.10.peg.4579 or fig|266.10.peg.4696 or fig|266.10.peg.2644 or fig|266.10.peg.2720

1937. D serine ammonia lyase (Prxn00166[c0])
   D Serine → Pyruvate + NH3  (cytosol)
   Genes: fig|266.10.peg.1991

1938. isobutyryl CoA dehydrogenase (Prxn01924[c0])
   FADH2 + Methacrylyl CoA → H plus + FAD + Isobutyryl CoA  (cytosol)
   Genes: fig|266.10.peg.3638

1939. Lysophospholipase L2 2 acylglycerophosphotidate n C14 1 (Prxn08819[c0])
   H2O + 2 tetradec 7 enoyl sn glycerol 3 phosphate → 2 H plus + Glycerol 3 phosphate + tetradecenoate  (cytosol)
   Genes: fig|266.10.peg.1517

1940. S 3 Hydroxybutanoyl CoA 3 epimerase (Prxn02345[c0])
   S 3 Hydroxybutyryl CoA ⇌ R 3 Hydroxybutanoyl CoA  (cytosol)
   Genes: fig|266.10.peg.3712 or fig|266.10.peg.2924 or fig|266.10.peg.2924 or fig|266.10.peg.3712

1941. biuret amidohydrolase (Prxn03849[c0])
   H2O + Biuret ⇌ NH3 + Allophanate  (cytosol)
   Genes: fig|266.10.peg.4193 or fig|266.10.peg.4192 or fig|266.10.peg.4191

1942. hydroxycinnamoyl CoA anthocyanidin 3 5 diglucoside 5 O glucoside 6 O hydroxycinnamoyltransferase (Prxn07720[c0])
   Pelargonin + Caffeoyl CoA ⇌ CoA + Pelargonidin 3 glucoside 5 caffeoylglucoside  (cytosol)
   Genes: fig|266.10.peg.4164

1943. S 3 Hydroxytetradecanoyl CoA hydro lyase (Prxn03241[c0])
   S 3 Hydroxytetradecanoyl CoA ⇌ H2O + 2E Tetradecenoyl CoA  (cytosol)
   Genes: fig|266.10.peg.2321 or fig|266.10.peg.2924 or fig|266.10.peg.3257 or fig|266.10.peg.3361 or fig|266.10.peg.255 or fig|266.10.peg.657 or fig|266.10.peg.2053

1944. R02601 (Prxn01893[c0])
   H2O + Oxopent 4 enoate → 4 Hydroxy 2 oxovalerate  (cytosol)
   Genes: fig|266.10.peg.662

1945. R05551 (Prxn03839[c0])
   H2O + Acrylamide → NH3 + Acrylate  (cytosol)
   Genes: fig|266.10.peg.3824 or fig|266.10.peg.2293

1946. 5 hydroxyisourate amidohydrolase (Prxn04453[c0])
   H2O + 5 Hydroxyisourate → H plus + 5 Hydroxy 2 oxo 4 ureido 2 5 dihydro 1H imidazole 5 carboxylate  (cytosol)
   Genes: fig|266.10.peg.3625 or fig|266.10.peg.2327

1947. R06605 (Prxn04457[c0])
   5 Hydroxy 2 oxo 4 ureido 2 5 dihydro 1H imidazole 5 carboxylate → CO2 + R Allantoin  (cytosol)
   Genes: unknown gene

1948. D mannonate hydro lyase (Prxn03885[c0])
   D Mannonate → H2O + 2 keto 3 deoxygluconate  (cytosol)
   Genes: fig|266.10.peg.686

1949. violaxanthin neoxanthin isomerase epoxide opening (Prxn04760[c0])
   9 cis Neoxanthin ⇌ 9 cis Violaxanthin  (cytosol)
   Genes: fig|266.10.peg.4862

1950. hydroxycinnamoyl CoA anthocyanidin 3 5 diglucoside 5 O glucoside 6 O hydroxycinnamoyltransferase (Prxn07672[c0])
   4 Coumaroyl CoA + Cyanin ⇌ CoA + Cyanidin 3 O beta D glucoside 5 O 6 coumaroyl beta D glucoside  (cytosol)
   Genes: fig|266.10.peg.4164

1951. R06064 (Prxn04133[c0])
   H2O + 5 Hydroxyisourate → H plus + CO2 + Allantoin  (cytosol)
   Genes: unknown gene

1952. Allantoin amidohydrolase (Prxn01748[c0])
   H2O + Allantoin ⇌ Allantoate  (cytosol)
   Genes: fig|266.10.peg.421

1953. 4 Nitrophenyl phosphate phosphohydrolase (Prxn02166[c0])
   H2O + 4 Nitrophenyl phosphate → Phosphate + PNP  (cytosol)
   Genes: fig|266.10.peg.632

1954. Acetamide amidohydrolase (Prxn00231[c0])
   H2O + Acetamide → NH3 + Acetate  (cytosol)
   Genes: fig|266.10.peg.3824 or fig|266.10.peg.2293

1955. N acetyl D glucosamine 2 epimerase (Prxn00897[c0])
   N Acetyl D glucosamine ⇌ N Acetyl D mannosamine  (cytosol)
   Genes: fig|266.10.peg.4228

1956. 5 6 Dihydrothymine amidohydrolase (Prxn02190[c0])
   H2O + Dihydrothymine → H plus + 3 Ureidoisobutyrate  (cytosol)
   Genes: fig|266.10.peg.297 or fig|266.10.peg.3502

1957. GTP 8 9 hydrolase (Prxn00302[c0])
   H2O + GTP → Formamidopyrimidine nucleoside triphosphate  (cytosol)
   Genes: fig|266.10.peg.2242 or fig|266.10.peg.3677

1958. Indole 3 acetamide amidohydrolase (Prxn02222[c0])
   H2O + Indole 3 acetamide → NH3 + Indoleacetate  (cytosol)
   Genes: fig|266.10.peg.2293 or fig|266.10.peg.3824 or fig|266.10.peg.5251

1959. D mannose 6 phosphate 1 6 phosphomutase (Prxn01329[c0])
   D mannose 6 phosphate ⇌ D Mannose1 phosphate  (cytosol)
   Genes: fig|266.10.peg.4692 or fig|266.10.peg.4947

1960. GTP alpha D mannose 1 phosphate guanylyltransferase (Prxn00641[c0])
   GTP + D Mannose1 phosphate ⇌ PPi + GDP mannose  (cytosol)
   Genes: fig|266.10.peg.2120 or fig|266.10.peg.2120

1961. dTDP 4 amino 4 6 dideoxy D glucose ammonia lyase dTDP 3 oxo 4 6 dideoxy D glucose forming (Prxn14293[c0])
   dTDP 4 amino 4 6 dideoxy D glucose ⇌ NH3 + dTDP 3 oxo 4 6 dideoxy D glucose  (cytosol)
   Genes: fig|266.10.peg.1989 or fig|266.10.peg.3523

1962. S Lactoylglutathione hydrolase (Prxn01274[c0])
   H2O + R S Lactoylglutathione → H plus + GSH + D Lactate  (cytosol)
   Genes: fig|266.10.peg.3814

1963. DLACTDEHYDROGFAD RXNcmetaexpCPD 9956 (Prxn08783[c0])
   Ubiquinone 8 + D Lactate → Pyruvate + Ubiquinol 8  (cytosol)
   Genes: fig|266.10.peg.3771

1964. R07280 (Prxn05039[c0])
   H2O + 5 Amino 6 5 phosphoribitylaminouracil → Phosphate + 4 1 D Ribitylamino 5 aminouracil  (cytosol)
   Genes: unknown gene

1965. D glycero beta D manno heptose 7 phosphate aldose ketose isomerase (Prxn03917[c0])
   Sedoheptulose7 phosphate → D Glycero D manno heptose7 phosphate  (cytosol)
   Genes: unknown gene

1966. ATP D glycero beta D manno heptose 7 phosphate 1 phosphotransferase (Prxn03918[c0])
   ATP + D Glycero D manno heptose7 phosphate → H plus + ADP + D Glycero D manno heptose1 7 bisphosphate  (cytosol)
   Genes: unknown gene

1967. D glycero beta D manno heptose 1 7 bisphosphate 7 phosphohydrolase (Prxn03919[c0])
   H2O + D Glycero D manno heptose1 7 bisphosphate → Phosphate + D Glycero D manno heptose1 phosphate  (cytosol)
   Genes: unknown gene

1968. ATP D glycero beta D manno heptose 1 phosphate adenylyltransferase (Prxn03916[c0])
   ATP + D Glycero D manno heptose1 phosphate → PPi + ADP D glycero D manno heptose  (cytosol)
   Genes: unknown gene

1969. S Hydroxyhexanoyl CoA hydro lyase (Prxn03250[c0])
   S Hydroxyhexanoyl CoA → H2O + 2E Hexenoyl CoA  (cytosol)
   Genes: unknown gene

1970. ADP D glycero D manno heptose 6 epimerase (Prxn03511[c0])
   ADP D glycero D manno heptose → ADP L glycero D manno heptose  (cytosol)
   Genes: unknown gene

1971. ammonia,ubiquinol:oxygen oxidoreductase (Prxn14010[c0])
   NH3 + Ubiquinol 8 + O2 → H plus + H2O + Ubiquinone 8 + Hydroxylamine  (cytosol)

1972. hydroxylamine:ferricytochrome-c oxidoreductase (Prxn40053mod[c0])
   H2O + Hydroxylamine + 4 Cytochrome 551+ or C-ox ⇌ Nitrite + 4 Cytochrome 551 or C-red  (cytosol)

1973. Cytochrome P460 - Hydroxylamine Dehydrogenase (MCYP460ipp)
   2 ferricytochrome c + H2O + hydroxylamine → 2 ferrocytochrome c + 5 H(+) + nitrite  (periplasm)
   Genes: MCA0524

1974. Cytochrome c-555 (cL):cytochrome c-553(cH) oxidoreductase (MCyLCyHORpp)
   ferricytochrome c (Mficytcc553[p]) + ferrocytochrome c (Mfocytcc555[p]) ⇌ ferricytochrome c (Mficytcc555[p]) + ferrocytochrome c (Mfocytcc553[p])  (periplasm)
   Genes: MCA2618 and MCA2405

1975. Hydroxylamine oxydoreductase (MHAORipp)
   2 ferricytochrome c + H2O + hydroxylamine → 2 ferrocytochrome c + 5 H(+) + nitrite  (periplasm)
   Genes: MCA0955 and MCA0956 Closed in the default model.

1976. particulate Methane Monooxygenase - Direct Coupling (MPMMODCipp)
   methane + 2 ferrocytochrome c + 2 H(+) + dioxygen → 2 ferricytochrome c + H2O + methanol  (periplasm)
   Genes: ((MCA1796 and MCA1797 and MCA1798) or (MCA2853 and MCA2854 and MCA2855)) and MCA0295 Closed in the default model.

1977. methanol dehydrogenase (cytochrome c) (MMEOHDHipp)
   2 ferricytochrome c + methanol → formaldehyde + 2 ferrocytochrome c + 2 H(+)  (periplasm)
   Genes: ((MCA0299 and MCA0300 and MCA1528 and MCA1529 and MCA1530 and MCA1525 and MCA1527) or (MCA0779 and MCA0780 and MCA0786 and MCA0787 and MCA0788 and MCA0783 and MCA0785)) and MCA0782 and MCA0781 and (MCA0789 or MCA2381)

1978. Nitric oxide reductase (cytochrome c) (MNORZ2pp)
   2 ferrocytochrome c + 2 H(+) + 2 nitric oxide → 2 ferricytochrome c + H2O + dinitrogen oxide  (periplasm)
   Genes: MCA2400 or MCA2401 Closed in the default model.

1979. DADNK (MDADNK)
   ATP + 2'-deoxyadenosine → ADP + dAMP + H(+)  (cytosol)
   Genes: MCA0448 or MCA0827 or MCA1322 or MCA2418

1980. 5'-nucleotidase (dAMP) (MNTD6)
   dAMP + H2O ⇌ 2'-deoxyadenosine + phosphate  (cytosol)
   Genes: MCA0448 or MCA0827 or MCA1322 or MCA2418

1981. p cumic alcohol NAD plus oxidoreductase (Prxn01867[c0])
   H2O + NAD + Betaine aldehyde → 2 H plus + NADH + BET  (cytosol)
   Genes: fig|266.10.peg.1450

1982. ethanolamine ammonia lyase acetaldehyde forming (Prxn00539[c0])
   Aminoethanol → NH3 + Acetaldehyde  (cytosol)
   Genes: fig|266.10.peg.3619

1983. Pyridoxamine 5 phosphate oxygen oxidoreductase deaminating (Prxn00208[c0])
   H2O + O2 + Pyridoxamine phosphate → NH3 + H2O2 + Pyridoxal phosphate  (cytosol)
   Genes: fig|266.10.peg.4861 or fig|266.10.peg.814

1984. ADP alpha D aldose 1 phosphate adenylyltransferase (Prxn12158[c0])
   ADP + Glucose 1 phosphate ⇌ Phosphate + ADPglucose  (cytosol)
   Genes: fig|266.10.peg.4982

1985. ATP alpha D glucose 1 phosphate adenylyltransferase (Prxn00695[c0])
   ATP + Glucose 1 phosphate ⇌ PPi + ADPglucose  (cytosol)
   Genes: fig|266.10.peg.3583 and unknown gene

1986. glycogen synthase ADPGlc (Prxn08615[c0])
   ADPglucose + glycogenn 1 ⇌ ADP + Glycogen  (cytosol)
   Genes: fig|266.10.peg.3582

1987. 1 4 alpha glucan branching enzyme (Prxn05740[c0])
   Phosphate + Glycogen ⇌ Glucose 1 phosphate + glycogenn 1  (cytosol)
   Genes: fig|266.10.peg.3585

1988. alpha D Glucose 1 phosphate 1 6 phosphomutase (Prxn00704[c0])
   Glucose 1 phosphate ⇌ D glucose 6 phosphate  (cytosol)
   Genes: fig|266.10.peg.3579

1989. alpha D Glucose 6 phosphate ketol isomerase (Prxn01977[c0])
   D glucose 6 phosphate ⇌ beta D Glucose 6 phosphate  (cytosol)
   Genes: fig|266.10.peg.1393

1990. GTP alpha D glucose 1 phosphate guanylyltransferase (Prxn00700[c0])
   GTP + Glucose 1 phosphate ⇌ PPi + GDP glucose  (cytosol)
   Genes: fig|266.10.peg.5078

1991. porphobilinogen 4 2 carboxyethyl 3 carboxymethylpyrrol 2 ylmethyltransferase hydrolysing (Prxn00060[c0])
   H2O + 4 Porphobilinogen → 4 NH3 + Hydroxymethylbilane  (cytosol)
   Genes: fig|266.10.peg.3209

1992. Hydroxymethylbilane hydro lyasecyclizing (Prxn02264[c0])
   Hydroxymethylbilane ⇌ H2O + UroporphyrinogenIII  (cytosol)
   Genes: fig|266.10.peg.2728 or fig|266.10.peg.1893

1993. Guanosine 5 monophosphate phosphohydrolase (Prxn00913[c0])
   H2O + GMP → Phosphate + Guanosine  (cytosol)
   Genes: fig|266.10.peg.3723

1994. 2 Amino 4 hydroxy 6 erythro 1 2 3 trihydroxypropyl dihydropteridine triphosphate hydrolase (Prxn03174[c0])
   2 5 Diamino 6 5 triphosphoryl 3 4 trihydroxy 2 oxopentyl amino 4 oxopyrimidine → H2O + 7 8 Dihydroneopterin 3 triphosphate  (cytosol)
   Genes: fig|266.10.peg.2242 or fig|266.10.peg.3677

1995. D Fructose 1 6 bisphosphate 1 phosphohydrolase (Prxn00549[c0])
   H2O + D fructose 1 6 bisphosphate → Phosphate + D fructose 6 phosphate  (cytosol)
   Genes: fig|266.10.peg.1470 or fig|266.10.peg.4051

1996. p Cumic alcohol NADP plus oxidoreductase (Prxn01868[c0])
   H2O + NADP + Betaine aldehyde → 2 H plus + NADPH + BET  (cytosol)
   Genes: fig|266.10.peg.1450

1997. 2 Phospho 4 cytidine 5 diphospho 2 C methyl D erythritol CMP lyase cyclizing (Prxn03910[c0])
   2 phospho 4 cytidine5 diphospho 2 C methyl D erythritol ⇌ CMP + 2 C methyl D erythritol2 4 cyclodiphosphate  (cytosol)
   Genes: fig|266.10.peg.2859

1998. 2 5 Diaminopyrimidine nucleoside triphosphate mutase (Prxn03421[c0])
   2 5 Diaminopyrimidine nucleoside triphosphate ⇌ 2 5 Diamino 6 5 triphosphoryl 3 4 trihydroxy 2 oxopentyl amino 4 oxopyrimidine  (cytosol)
   Genes: fig|266.10.peg.2242 or fig|266.10.peg.3677

1999. hydroxypyruvate aldose ketose isomerase (Prxn01015[c0])
   Hydroxypyruvate ⇌ Tartronate semialdehyde  (cytosol)
   Genes: fig|266.10.peg.3389 or fig|266.10.peg.1970

2000. Nicotinamide ribonucleotide phosphohydrolase (Prxn01670[c0])
   H2O + Nicotinamide ribonucleotide → Phosphate + N Ribosylnicotinamide  (cytosol)
   Genes: fig|266.10.peg.3723 or fig|266.10.peg.4869

2001. ATP 3 phospho D glycerate 1 phosphotransferase (Prxn01100[c0])
   ATP + 3 Phosphoglycerate ⇌ ADP + 1 3 Bisphospho D glycerate  (cytosol)
   Genes: fig|266.10.peg.1429

2002. 1D myo Inositol 3 phosphate phosphohydrolase (Prxn00883[c0])
   H2O + Inositol 3 phosphate → Phosphate + L Inositol  (cytosol)
   Genes: fig|266.10.peg.4871 or fig|266.10.peg.4257

2003. Acetoin racemase (Prxn02115[c0])
   ACTN ⇌ S Acetoin  (cytosol)
   Genes: fig|266.10.peg.2308

2004. Oxalate CoA ligase AMP forming (Prxn01135[c0])
   ATP + CoA + Oxalate ⇌ PPi + AMP + Oxalyl CoA  (cytosol)
   Genes: fig|266.10.peg.3208

2005. 5 Formyltetrahydrofolate cyclo ligase ADP forming (Prxn01653[c0])
   ATP + 5 Formyltetrahydrofolate → ADP + Phosphate + 5 10 Methenyltetrahydrofolate  (cytosol)
   Genes: fig|266.10.peg.1855 or fig|266.10.peg.4728

2006. L histidinal NAD plus oxidoreductase (Prxn00863[c0])
   H2O + NAD + L Histidinal → 2 H plus + NADH + L Histidine  (cytosol)
   Genes: fig|266.10.peg.1384 or fig|266.10.peg.1384

2007. 2 Phospho D glycerate 2 3 phosphomutase (Prxn01106[c0])
   2 Phospho D glycerate ⇌ 3 Phosphoglycerate  (cytosol)
   Genes: fig|266.10.peg.4862 or fig|266.10.peg.2377

2008. Nicotinamide amidohydrolase (Prxn00938[c0])
   H2O + Nicotinamide → NH3 + Niacin  (cytosol)
   Genes: fig|266.10.peg.806

2009. Palmitate CoA ligase AMP forming (Prxn00947[c0])
   ATP + CoA + Palmitate → PPi + H plus + AMP + Palmitoyl CoA  (cytosol)
   Genes: fig|266.10.peg.3240 or fig|266.10.peg.4628 or fig|266.10.peg.3144 or fig|266.10.peg.4075 or fig|266.10.peg.4579 or fig|266.10.peg.4012 or fig|266.10.peg.4696 or fig|266.10.peg.2644 or fig|266.10.peg.2720

2010. R04594 (Prxn03150[c0])
   H2O + alpha Ribazole 5 phosphate → Phosphate + alpha Ribazole  (cytosol)
   Genes: fig|266.10.peg.3207

2011. ATP nicotinamide nucleotide adenylyltransferase (Prxn00105[c0])
   ATP + Nicotinamide ribonucleotide ⇌ PPi + NAD  (cytosol)
   Genes: fig|266.10.peg.2120 or fig|266.10.peg.3170 or fig|266.10.peg.3894

2012. adenosylcobinamide amidohydrolase (Prxn03541[c0])
   Adenosylcobyric acid + 1 Aminopropan 2 ol → H2O + Adenosyl cobinamide  (cytosol)
   Genes: fig|266.10.peg.4757 Closed in the default model.

2013. S Malate NADP plus oxidoreductaseoxaloacetate decarboxylating (Prxn00161[c0])
   NADP + L Malate → Pyruvate + CO2 + NADPH  (cytosol)
   Genes: fig|266.10.peg.5000 or fig|266.10.peg.803

2014. 2 Hydroxybutane 1 2 3 tricarboxylate hydro lyase (Prxn03060[c0])
   2 Methylcitrate ⇌ H2O + cis 2 Methylaconitate  (cytosol)
   Genes: fig|266.10.peg.1893

2015. 2 4 63 5 Pentahydroxycyclohexanone hydro lyase (Prxn02007[c0])
   2 Inosose → H2O + DKDI  (cytosol)
   Genes: fig|266.10.peg.3924

2016. D erythro 1 Imidazol 4 ylglycerol 3 phosphate hydro lyase (Prxn02473[c0])
   D erythro imidazol glycerol phosphate → H2O + imidazole acetol phosphate  (cytosol)
   Genes: fig|266.10.peg.1464 or fig|266.10.peg.1931

2017. 2 Deoxyuridine 5 monophosphate phosphohydrolase (Prxn01521[c0])
   H2O + dUMP → Phosphate + Deoxyuridine  (cytosol)
   Genes: fig|266.10.peg.3723

2018. rxn00847 (Prxn00847[c0])
   Pyrroloquinoline quinone + Methanol → Formaldehyde + PQQH2  (cytosol)
   Genes: fig|266.10.peg.2616 or fig|266.10.peg.5181

2019. PQQ recharge using O2 (Prxn11945[c0])
   O2 + 2 PQQH2 ⇌ 2 H2O + 2 Pyrroloquinoline quinone  (cytosol)

2020. Pyridoxine 5 phosphate oxygen oxidoreductase (Prxn00209[c0])
   Pyridoxine phosphate + O2 → H2O2 + Pyridoxal phosphate  (cytosol)
   Genes: fig|266.10.peg.4861 or fig|266.10.peg.814

2021. acyl coenzyme A ligase (Prxn05736[c0])
   ATP + CoA + Myristic acid → PPi + H plus + AMP + Myristoyl CoA  (cytosol)
   Genes: fig|266.10.peg.4696 or fig|266.10.peg.4579 or fig|266.10.peg.4012 or fig|266.10.peg.2644 or fig|266.10.peg.2720 or fig|266.10.peg.4628 or fig|266.10.peg.3240 or fig|266.10.peg.4075 or fig|266.10.peg.3144

2022. 2 octaprenyl 6 methoxyphenol hydroxylase (Prxn12224[c0])
   O2 + 2 Octaprenyl 6 methoxyphenol → H2O + 2 Octaprenyl 6 methoxy 1 4 benzoquinone  (cytosol)
   Genes: unknown gene

2023. CMP 3 deoxy D manno oct 2 ulosonate lipid IVA 3 deoxy D manno oct 2 ulosonate transferase (Prxn03182[c0])
   Lipid IVA + CMP KDO → H plus + CMP + KDO lipid IVA  (cytosol)
   Genes: unknown gene

2024. CMP 3 deoxy D manno oct 2 ulosonate KDO lipid IVA 3 deoxy D manno oct 2 ulosonate transferase (Prxn03439[c0])
   CMP KDO + KDO lipid IVA → H plus + CMP + kdo2 lipid iva  (cytosol)
   Genes: unknown gene

2025. 3R 3 Hydroxypalmitoyl acyl carrier protein hydro lyase (Prxn05335[c0])
   H2O + 2E Tetradecenoyl acp → HMA  (cytosol)
   Genes: unknown gene

2026. S-Formylglutathione hydrolase (Prxn00377[c0])
   H2O + S Formylglutathione → H plus + GSH + Formate  (cytosol)